Cardiolipin Biosynthesis CL(a-13:0/i-16:0/i-22:0/a-17:0)[rac] (SMP0513882, PW540606)

Organism: Mus musculus
Category: Metabolite Pathway / Metabolic
Propagated by homology from PW456098

Summary
Cardiolipin (CL) is an important component of the inner mitochondrial membrane where it constitutes about 20% of the total lipid composition. It is essential for the optimal function of numerous enzymes that are involved in mitochondrial energy metabolism (Wikipedia). Cardiolipin biosynthesis occurs mainly in the mitochondria, but there also exists an alternative synthesis route for CDP-diacylglycerol that takes place in the endoplasmic reticulum. This second route may supplement this pathway. All membrane-localized enzymes are coloured dark green in the image. First, dihydroxyacetone phosphate (or glycerone phosphate) from glycolysis is used by the cytosolic enzyme glycerol-3-phosphate dehydrogenase [NAD(+)] to synthesize sn-glycerol 3-phosphate. Second, the mitochondrial outer membrane enzyme glycerol-3-phosphate acyltransferase esterifies an acyl-group to the sn-1 position of sn-glycerol 3-phosphate to form 1-acyl-sn-glycerol 3-phosphate (lysophosphatidic acid or LPA). Third, the enzyme 1-acyl-sn-glycerol-3-phosphate acyltransferase converts LPA into phosphatidic acid (PA or 1,2-diacyl-sn-glycerol 3-phosphate) by esterifying an acyl-group to the sn-2 position of the glycerol backbone. PA is then transferred to the inner mitochondrial membrane to continue cardiolipin synthesis. Fourth, magnesium-dependent phosphatidate cytidylyltransferase catalyzes the conversion of PA into CDP-diacylglycerol. Fifth, CDP-diacylglycerol--glycerol-3-phosphate 3-phosphatidyltransferase synthesizes phosphatidylglycerophosphate (PGP). Sixth, phosphatidylglycerophosphatase and protein-tyrosine phosphatase dephosphorylates PGP to form phosphatidylglycerol (PG). Last, cardiolipin synthase catalyzes the synthesis of cardiolipin by transferring a phosphatidyl group from a second CDP-diacylglycerol to PG. It requires a divalent metal cation cofactor.

Reactions among these elements
1. Dihydroxyacetone phosphate + NADH => Glycerol 3-phosphate + NAD; catalysed by Glycerol-3-phosphate dehydrogenase [NAD(+)], cytoplasmic (Gpd1)
2. Anteisotridecanoyl-CoA + Glycerol 3-phosphate => Coenzyme A + LysoPA(a-13:0/0:0); catalysed by Glycerol-3-phosphate acyltransferase
3. LysoPA(a-13:0/0:0) + Isohexadecanoyl-CoA => PA(a-13:0/i-16:0) + Coenzyme A; catalysed by 1-Acyl-sn-glycerol-3-phosphate acyltransferase epsilon
4. Cytidine triphosphate + PA(a-13:0/i-16:0) => Pyrophosphate + CDP-DG(a-13:0/i-16:0); catalysed by Phosphatidate cytidylyltransferase 2
5. CDP-DG(a-13:0/i-16:0) + Glycerol 3-phosphate => PGP(a-13:0/i-16:0) + Cytidine monophosphate; catalysed by CDP-diacylglycerol--glycerol-3-phosphate 3-phosphatidyltransferase, mitochondrial

Proteins
Glycerol-3-phosphate dehydrogenase [NAD(+)], cytoplasmic (Gpd1, P13707); Glycerol-3-phosphate dehydrogenase [NAD(+)], cytoplasmic (Gpd1, Q5DTS5); 1-Acyl-sn-glycerol-3-phosphate acyltransferase epsilon (Agpat5, Q9D1E8); 1-acyl-sn-glycerol-3-phosphate acyltransferase epsilon (Agpat5, Q8CGN6); Phosphatidate cytidylyltransferase 2 (Cds2, Q99L43); Phosphatidate cytidylyltransferase 2 (Cds2, Q6NSU1); CDP-diacylglycerol--glycerol-3-phosphate 3-phosphatidyltransferase, mitochondrial (Pgs1, Q8BHF7); CDP-diacylglycerol--glycerol-3-phosphate 3-phosphatidyltransferase, mitochondrial (Pgs1, Q8R4R7); Phosphatidylglycerophosphatase and protein-tyrosine phosphatase 1 (Ptpmt1, Q66GT5); Phosphatidylglycerophosphatase and protein-tyrosine phosphatase 1 (Ptpmt1, Q9D622); Glycerol-3-phosphate acyltransferase; Cardiolipin synthase

Genes in the diagram
Gpam, Crls1

Metabolites
Anteisotridecanoyl-CoA; CDP-DG(a-13:0/i-16:0); CDP-DG(i-22:0/a-17:0); Coenzyme A; Cytidine monophosphate; Cytidine triphosphate; Dihydroxyacetone phosphate; Glycerol 3-phosphate; Hydrogen Ion; Isohexadecanoyl-CoA; LysoPA(a-13:0/0:0); NAD; NADH; PA(a-13:0/i-16:0); PG(16:0/16:0); PGP(a-13:0/i-16:0); Phosphate; Pyrophosphate; Water

References
PMID 3027100, PMID 3755721, PMID 3015943, PMID 1721057, PMID 16682971, PMID 16141072